649756.0 (lanl/friendlyNets): genome-scale metabolic model of Anaerostipes hadrus
File 649756.0.xml in the GitHub repository lanl/friendlyNets.

The model has 1015 reactions, 1000 metabolites and 749 genes. Metabolites by compartment: cytosol 912, extracellular space 88.
The model file names no subsystems; reactions are grouped by the subsystem or pathway that their identifiers have in BiGG, VMH, KEGG or MetaCyc, so a group may be only a fragment of its pathway.

Subsystems (reactions, genes):
- Reactions with no subsystem: 246, 194
- Transport: 100, 137
- Exchange and demand reactions: 91, 0
- Pyrimidine metabolism: 47, 36
- Purine metabolism: 45, 35
- Fatty acid biosynthesis: 23, 9
- Phenylalanine, tyrosine and tryptophan biosynthesis: 21, 18
- Cysteine and methionine metabolism: 18, 16
- Porphyrin and chlorophyll metabolism: 17, 7
- Glycolysis / Gluconeogenesis: 16, 28
- Arginine and proline metabolism: 15, 18
- Nicotinate and nicotinamide metabolism: 15, 12
- Alanine, aspartate and glutamate metabolism: 14, 26
- Glycine, serine and threonine metabolism: 14, 22
- Lysine biosynthesis: 14, 9
- Folate biosynthesis: 13, 10
- Pantothenate and CoA biosynthesis: 13, 9
- Fatty acid elongation: 12, 2
- Terpenoid backbone biosynthesis: 12, 9
- Histidine metabolism: 11, 12
- Galactose metabolism: 11, 41
- Ubiquinone and other terpenoid-quinone biosynthesis: 11, 4
- Valine, leucine and isoleucine biosynthesis: 10, 12
- Pentose phosphate pathway: 10, 19
- Amino sugar and nucleotide sugar metabolism: 10, 9
- Thiamine metabolism: 9, 8
- Fatty Acid Degradation: 9, 5
- One carbon pool by folate: 8, 6
- Peptidoglycan biosynthesis: 7, 6
- Citrate cycle (TCA cycle): 7, 7
- Pentose and glucuronate interconversions: 7, 11
- Propanoate metabolism: 7, 16
- Streptomycin biosynthesis: 6, 9
- Riboflavin metabolism: 6, 4
- Starch and sucrose metabolism: 6, 5
- Valine, leucine and isoleucine degradation: 6, 3
- Vitamin B6 metabolism: 6, 5
- biotin biosynthesis I: 6, 5
- Methane metabolism: 5, 5
- Glycerolipid metabolism: 5, 12
- Fructose and mannose metabolism: 5, 12
- Glycerophospholipid metabolism: 5, 5
- Pyruvate metabolism: 5, 9
- Glyoxylate and dicarboxylate metabolism: 4, 6
- Nitrogen metabolism: 4, 3
- Inositol phosphate metabolism: 4, 5
- superpathway of chorismate metabolism: 4, 1
- molybdenum cofactor biosynthesis: 4, 4
- Benzoate degradation: 3, 3
- Biotin metabolism: 3, 2
- D-Glutamine and D-glutamate metabolism: 3, 3
- beta-Alanine metabolism: 3, 3
- 6-hydroxymethyl-dihydropterin diphosphate biosynthesis II (Methanocaldococcus): 3, 0
- ubiquinol-8 biosynthesis (eukaryotic): 3, 0
- glycine biosynthesis II: 3, 0
- Taurine and hypotaurine metabolism: 2, 2
- Phenylalanine metabolism: 2, 6
- Sulfur metabolism: 2, 3
- Carbon fixation in photosynthetic organisms: 2, 4
- ATP biosynthesis: 2, 13
- D-Alanine metabolism: 2, 2
- thiazole biosynthesis II (aerobic bacteria): 2, 2
- UDP-N-acetylmuramoyl-pentapeptide biosynthesis III (meso-diaminopimelate containing): 2, 0
- S-adenosyl-L-methionine cycle I: 1, 1
- (aminomethyl)phosphonate degradation: 1, 1
- L-lysine biosynthesis I: 1, 1
- glycerol degradation I: 1, 1
- Ascorbate and aldarate metabolism: 1, 1
- rubber biosynthesis: 1, 1
- Butanoate metabolism: 1, 3
- glycerol degradation V: 1, 4
- Glutathione metabolism: 1, 3
- Synthesis and degradation of ketone bodies: 1, 1
- ophiobolin F biosynthesis: 1, 2
- aerobic respiration I (cytochrome c): 1, 1
- Selenocompound metabolism: 1, 1
- L-methionine salvage from L-homocysteine: 1, 1
- L-ascorbate degradation I (bacterial, anaerobic): 1, 2
- Lipopolysaccharide biosynthesis: 1, 1
- 9-decynoate biosynthesis: 1, 1
- sedoheptulose bisphosphate bypass: 1, 2
- thiamine diphosphate biosynthesis I (E. coli): 1, 1
- cytidylyl molybdenum cofactor biosynthesis: 1, 1
- prenylated FMNH2 biosynthesis: 1, 1
- biotin biosynthesis II: 1, 1
- thiazole biosynthesis I (facultative anaerobic bacteria): 1, 1
- S-methyl-5'-thioadenosine degradation III: 1, 1
- methylerythritol phosphate pathway I: 1, 1
- glycogen degradation I: 1, 1
- Lysine degradation: 1, 0
- Tryptophan metabolism: 1, 0
- L-lysine degradation VII: 1, 0
- poly(ribitol phosphate) wall teichoic acid biosynthesis I (B. subtilis): 1, 0
- enterobacterial common antigen biosynthesis: 1, 0
- trehalose biosynthesis I: 1, 0
- pyridoxal 5'-phosphate biosynthesis II: 1, 0
- L-histidine degradation V: 1, 0

Biomass reaction biomass: 0.0251172 Phosphatidylglycerol dioctadecanoyl + 0.00309563 Stearoyllipoteichoic acid (n=24), linked, glucose substituted + 0.00719528 Heme + 0.0251172 Stearoylcardiolipin (B. subtilis) + 0.00309563 Stearoyllipoteichoic acid (n=24), linked, N-acetyl-D-glucosamine + 0.00309563 Stearoyllipoteichoic acid (n=24), linked, D-alanine substituted + 0.0116907 dGTP + 0.00719528 S-Adenosyl-L-methionine + 0.409331 Glycine + 0.176189 L-Phenylalanine + RNA transcription + Protein biosynthesis + 0.00719528 Siroheme + 0.161028 L-Proline + 0.00719528 Calomide + 0.00719528 Mn2+ + 0.00719528 Tetrahydrofolate + 0.00719528 FAD + 0.0544956 L-Tryptophan + 0.0151845 TTP + 0.0424026 GTP + 0.00309563 glycerol teichoic acid (n=45), linked, unsubstituted + 0.11104 L-Tyrosine + 0.186842 L-Threonine + 0.00309563 Stearoyllipoteichoic acid (n=24), linked, unsubstituted + 0.267561 L-Alanine + 0.00719528 Sulfate + 0.0261242 CTP + 0.261005 L-Glutamine + 0.0251172 phosphatidylethanolamine dioctadecanoyl + 41.2914 ATP + 0.00719528 NADP + 0.056954 L-Cysteine + 0.00719528 Fe2+ + 0.00719528 BIOT + 0.193398 L-Arginine + 0.00719528 Putrescine + 0.34746 L-Leucine + 0.00719528 UDP-N-acetylglucosamine + 0.00719528 CoA + 0.00719528 ACP + 0.00719528 Spermidine + 0.148326 L-Aspartate + 0.00719528 TPP + 0.00309563 glycerol teichoic acid (n=45), linked, D-ala substituted + 0.00719528 Mg + 0.00309563 Bactoprenyl diphosphate + 0.00719528 NAD + DNA replication + 0.261005 L-Glutamate + 0.00309563 Peptidoglycan polymer (n subunits) + 0.00309563 tcam + 0.0151845 dATP + 0.00719528 FMN + 0.00719528 Ca2+ + 0.00719528 K+ + 0.216753 L-Serine + 0.00719528 GSH + 0.00719528 Zn2+ + 0.00719528 Menaquinone 8 + 0.307716 L-Valine + 0.148326 L-Asparagine + 41.257 H+ + 0.0819482 L-Histidine + 0.113498 L-Methionine + 0.00719528 Cl- + 0.0116907 dCTP + 0.00719528 Riboflavin + 0.270429 L-Isoleucine + 0.0282247 UTP + 0.00719528 5-Methyltetrahydrofolate + 0.00719528 fe3 + 0.323695 L-Lysine + 0.00719528 10-Formyltetrahydrofolate + 0.00309563 glycerol teichoic acid (n=45), linked, glucose substituted + 0.00719528 Ubiquinone-8 + 0.00719528 Co2+ + 0.00719528 Cu2+ + 0.00719528 Pyridoxal phosphate + 0.00719528 2-Demethylmenaquinone 8 => 0.00719528 Dimethylbenzimidazole + Biomass + 0.00719528 Cobinamide + 41.2498 Phosphate + 0.00719528 apo-ACP + 41.257 ADP + 0.0123825 Peptidoglycan polymer (n-1 subunits) + 45.354 H2O + 0.184897 PPi